A KEGG organism pathway
Organism: Salinivibrio sp. YCSC6 (Prokaryotes > Bacteria > other Gammaproteobacteria > Salinivibrio)
Derived from the reference map by orthology, which does not show that the pathway is active here.

[Reactions]
Acetaldehyde => Acetyl-CoA. Acetaldehyde + CoA + NAD+ <=> Acetyl-CoA + NADH + H+ (R00228, EC 1.2.1.10). Catalysed by acetaldehyde dehydrogenase / alcohol dehydrogenase: adhE (E8E00_03990).
5-Carboxymethyl-2-hydroxymuconate <=> 5-Carboxy-2-oxohept-3-enedioate (R04379, EC 5.3.3.10). Catalysed by 5-carboxymethyl-2-hydroxymuconate isomerase: E8E00_12590.
Phenol => 4-Hydroxybenzoate. 4-Hydroxybenzoate <=> Phenol + CO2 (R01238, EC 4.1.1.61). Catalysed by flavin prenyltransferase: E8E00_01330.
1-Hydroxymethylnaphthalene => 1-Naphthaldehyde. 1-Hydroxymethylnaphthalene + NAD+ <=> 1-Naphthaldehyde + NADH + H+ (R06917, EC 1.1.1.1). Catalysed by S-(hydroxymethyl)glutathione dehydrogenase / alcohol dehydrogenase: E8E00_14970; acetaldehyde dehydrogenase / alcohol dehydrogenase: adhE; alcohol dehydrogenase: yiaY (E8E00_15405).
(2-Naphthyl)methanol => 2-Naphthaldehyde. (2-Naphthyl)methanol + NAD+ <=> 2-Naphthaldehyde + NADH + H+ (R06927, EC 1.1.1.1). Catalysed by S-(hydroxymethyl)glutathione dehydrogenase / alcohol dehydrogenase: E8E00_14970; acetaldehyde dehydrogenase / alcohol dehydrogenase: adhE; alcohol dehydrogenase: yiaY.

The pathway described above: Degradation of aromatic compounds - Salinivibrio sp. YCSC6
KEGG pathway saly01220
Class: Pathway map
